One subsystem of Gut microbiome atlas model msp_0184, a genome-scale metabolic model of Culturomica massiliensis (metagenomic species pangenome msp_0184): 14 reactions.
The model file names no subsystems; reactions are grouped by the subsystem or pathway that their identifiers have in BiGG, VMH, KEGG or MetaCyc, so a group may be only a fragment of its pathway.

reaction | equation | compartment | EC | gene rule | PMID
L-Tryotophan indole-lyase (deaminating) | H2O + L-Tryptophan → NH3 + Pyruvate + indol | cytosol | 4.1.99.1 | - | -
L-Tryptophan:oxygen 2-oxidoreductase(decarboxylating) | O2 + L-Tryptophan → H2O + CO2 + Indole-3-acetamide | cytosol | 1.13.12.3 | - | -
Indole-3-acetamide amidohydrolase | H2O + Indole-3-acetamide → NH3 + Indoleacetate | cytosol | 3.5.1.4 | - | -
3-Indoleacetonitrile aminohydrolase | 2 H2O + 3-Indoleacetonitrile ⇌ NH3 + Indoleacetate | cytosol | 3.5.5.1 | - | -
L-Tryptophan decarboxy-lyase | L-Tryptophan + H+ → CO2 + Tryptamine | cytosol | 4.1.1.28 | - | -
N-Formylanthranilate amidohydrolase | H2O + Formylanthranilate ⇌ Formate + H+ + Anthranilate | cytosol | 3.5.1.9 | - | -
N-Formyl-L-kynurenine amidohydrolase | H2O + N-Formylkynurenine ⇌ Formate + H+ + L-Kynurenine | cytosol | 3.5.1.9 | - | -
Aryl-formylamine amidohydrolase | H2O + 5-Hydroxy-N-formylkynurenine ⇌ Formate + H+ + 5-Hydroxykynurenine | cytosol | 3.5.1.9 | - | -
5-Hydroxykynurenamine decarboxy-lyase | H+ + 5-Hydroxykynurenine → CO2 + 5-Hydroxykynurenamine | cytosol | 4.1.1.28 | - | -
2-Oxoadipate:lipoamde 2-oxidoreductase(decarboxylating and | NAD + CoA + 2-Oxoadipate → NADH + CO2 + Glutaryl-CoA | cytosol | 1.2.4.2, 1.8.1.4, 2.3.1.61 | - | -
Indole-3-acetaldehyde:NAD+ oxidoreductase | H2O + NAD + Indoleacetaldehyde → NADH + 2 H+ + Indoleacetate | cytosol | 1.2.1.3 | - | -
5-Hydroxy-L-tryptophan decarboxy-lyase | H+ + 5-Hydroxy-L-tryptophan → CO2 + Serotonin | cytosol | 4.1.1.28 | - | -
5-Hydroxyindoleacetaldehyde:NAD+ oxidoreductase | H2O + NAD + 5-Hydroxyindoleacetaldehyde → NADH + 2 H+ + 5-Hydroxyindoleacetate | cytosol | 1.2.1.3 | - | -
Hydorogen-peroxide:hydrogen-peroxide oxidoreductase | 4 O2 + 2 3-Hydroxyanthranilate → 2 H2O2 + 2 O2- + Cinnavalininate | cytosol | 1.11.1.6 | - | -

Subsystem: Tryptophan metabolism